Glutathione metabolism in Lacticaseibacillus casei BL23
Subsystem of Lactobacillus casei BL23 (Tjmoutinho/Lactobacillus), a genome-scale metabolic model of Lacticaseibacillus casei BL23. It holds 5 reactions and 6 genes.
The model file names no subsystems; reactions are grouped by the subsystem or pathway that their identifiers have in BiGG, VMH, KEGG or MetaCyc, so a group may be only a fragment of its pathway.

- H2O + Cys-Gly <-> Glycine + L-Cysteine in the cytosol. L-cysteinylglycine dipeptidase (EC 3.4.11.1, 3.4.11.2, 3.4.11.23), encoded by 543734_._4_._peg_._1171 or (543734_._4_._peg_._1766 or 543734_._4_._peg_._285).
- ATP + L-Glutamate + L-Cysteine -> ADP + Phosphate + H+ + gamma-Glutamylcysteine in the cytosol. L-Glutamate:L-cysteine gamma-ligase (ADP-forming) (EC 6.3.2.2), encoded by 543734_._4_._peg_._1325.
- L-Glutamate + Cys-Gly -> H2O + GSH in the cytosol. glutathione gamma-glutamylaminopeptidase (EC 2.3.2.2, 3.4.19.13), no gene assigned.
- H2O2 + 2 GSH -> 2 H2O + Oxidized glutathione in the cytosol. Glutathione:hydrogen-peroxide oxidoreductase (EC 1.11.1.9), encoded by 543734_._4_._peg_._927 or 543734_._4_._peg_._927.
- 2 GSH + H2S2O3 <-> H+ + Sulfite + Oxidized glutathione + H2S in the cytosol. Thiosulfate:thiol sulfurtransferase (EC 2.8.1.3), encoded by 543734_._4_._peg_._1427.